lipid IVA biosynthesis (H. pylori) in Phycisphaera mikurensis
Subsystem of Phycisphaera-mikurensis (paromita98/RECONSTRUCTION-OF-GENOME-SCALE-METABOLIC-MODEL), a genome-scale metabolic model of Phycisphaera mikurensis. It holds 6 reactions and 1 gene.

1. (R)-3-Hydroxytetradecanoly-[acyl-carrier-protein]:UDP-N-acetyl-glucosamine 3-O-(3-hydroxytetradecanoyl)transferase (rxn06729_c0), EC 2.3.1.129
   UDP-N-acetylglucosamine + HMA -> UDP-3-O-(beta-hydroxymyristoyl)-N-acetylglucosamine + ACP  (cytosol)
   Genes: NC_017080_1_660812_660066

2. UDP-3-O-[(3R)-3-hydroxymyristoyl]-N-acetylglucosamine amidohydrolase (rxn03146_c0), EC 3.5.1.108
   H2O + UDP-3-O-(beta-hydroxymyristoyl)-N-acetylglucosamine <-> Acetate + UDP-3-O-(beta-hydroxymyristoyl)-D-glucosamine  (cytosol)

3. (3R)-3-hydroxymyristoyl-[acyl-carrier protein]:UDP-3-O-[(3R)-3-hydroxymyristoyl]-alpha-D-glucosamine N-acetyltransferase (rxn06723_c0), EC 2.3.1.191
   UDP-3-O-(beta-hydroxymyristoyl)-D-glucosamine + HMA -> H+ + UDP-2,3-bis(3-hydroxytetradecanoyl)glucosamine + ACP  (cytosol)

4. UDP-2,3-bis[(3R)-3-hydroxymyristoyl]-alpha-D-glucosamine 2,3-bis[(3R)-3-hydroxymyristoyl]-beta-D-glucosaminyl 1-phosphate phosphohydrolase (rxn03130_c0), EC 3.6.1.54
   H2O + UDP-2,3-bis(3-hydroxytetradecanoyl)glucosamine -> 2 H+ + UMP + Lipid X  (cytosol)

5. UDP-2,3-bis(3-hydroxytetradecanoyl)glucosamine:2,3-bis-(3-hydroxytetradecanoyl)-alpha-D-glucosaminyl-1-phosphate 2,3-bis(3-hydroxytetradecanoyl)-glucosaminyltransferase (rxn03159_c0), EC 2.4.1.182
   UDP-2,3-bis(3-hydroxytetradecanoyl)glucosamine + Lipid X <-> UDP + Lipid A disaccharide  (cytosol)

6. ATP:2,3,2',3'-tetrakis(3-hydroxytetradecanoyl)-D-glucosaminyl-beta-D-1,6-glucosaminyl-alpha-phosphate 4-O'-phosphotransferase (rxn03181_c0), EC 2.7.1.130
   ATP + Lipid A disaccharide -> H+ + ADP + Lipid IV(A)  (cytosol)